One subsystem of Path2Models BMID000000142175, a genome-scale metabolic model of Echinicola vietnamensis (strain DSM 17526 / LMG 23754 / KMM 6221): 6 reactions and 11 genes.
The model assigns no subsystems; reactions are grouped by the KEGG pathway of their KEGG reaction, so a group may be only a fragment of its pathway. Arrows are two-way because the pipeline did not curate directions.

1. ATP:D-glucose 6-phosphotransferase, EC 2.7.1.1, 2.7.1.2
   H(+) + beta-D-glucose 6-phosphate(2-) + ADP <-> ATP + D-glucopyranose  (intracellular)
   Genes: Echvi_3311 or Echvi_3420 or Echvi_3894 or Echvi_3910 or Echvi_3983

2. 1D-myo-Inositol 3-phosphate phosphohydrolase, EC 3.1.3.25
   H2O + 1D-myo-inositol 3-phosphate(2-) <-> myo-inositol + phosphate  (intracellular)
   Genes: Echvi_0848

3. dTDP-6-deoxy-L-talose:NADP+ 4-oxidoreductase, EC 1.1.1.133, 1.1.1.134
   H(+) + dTDP-4-dehydro-6-deoxy-L-mannose(2-) + NADPH <-> NADP(+) + dTDP-6-deoxy-beta-L-mannose  (intracellular)
   Genes: Echvi_1746

4. dTDP-4-dehydro-6-deoxy-D-glucose 3,5-epimerase, EC 5.1.3.13
   dTDP-4-dehydro-6-deoxy-L-mannose(2-) <-> dTDP-4-dehydro-6-deoxy-alpha-D-glucose  (intracellular)
   Genes: Echvi_1151

5. dTDPglucose 4,6-hydro-lyase, EC 4.2.1.46
   H2O + dTDP-4-dehydro-6-deoxy-alpha-D-glucose <-> dTDP-alpha-D-glucose  (intracellular)
   Genes: Echvi_2329 or Echvi_3799

6. dTTP:alpha-D-glucose-1-phosphate thymidylyltransferase, EC 2.7.7.24, 2.7.7.33
   H(+) + diphosphate(3-) + dTDP-alpha-D-glucose <-> H(+) + dTTP(3-) + alpha-D-glucose 1-phosphate(2-)  (intracellular)
   Genes: Echvi_2361

Genes: Echvi_3311, Echvi_3420, Echvi_3894, Echvi_3910, Echvi_3983, Echvi_0848, Echvi_1746, Echvi_1151, Echvi_2329, Echvi_3799, Echvi_2361

Subsystem: Streptomycin biosynthesis